One subsystem of 778_or_mb1_mdr_rdr_dp_mb2_lib_bz_fix (JorgeAEP/JorgeEspejel_MasterThesis), a genome-scale metabolic model of an organism or community that the file does not name: 4 reactions and 8 genes.
The model file names no subsystems; reactions are grouped by the subsystem or pathway that their identifiers have in BiGG, VMH, KEGG or MetaCyc, so a group may be only a fragment of its pathway.

- ATP + D-Galactose => ADP + H+ + D-Galactose 6-phosphate in the cytosol. A6PAG, no gene assigned.
- D-Fructose 1-phosphate <=> Dihydroxyacetone phosphate + D-Glyceraldehyde in the cytosol. D Fructose 1 phosphate D glyceraldehyde 3 phosphate lyase (EC 4.1.2.13), encoded by CMBLPF_03279 or CMBLPF_03505 or CMBLPF_04091.
- GTP + H+ + D-Mannose 1-phosphate => GDP-D-mannose + Diphosphate in the cytosol. Mannose 1 phosphate guanylyltransferase (EC 2.7.7.13), encoded by CMBLPF_04101 or CMBLPF_04251.
- NAD+ + D-Sorbitol => D-Fructose + H+ + NADH in the cytosol. D sorbitol dehydrogenase  D fructose producing (EC 1.1.1.14, 1.1.1.15), encoded by CMBLPF_02872 or CMBLPF_05842 or CMBLPF_05885.

Genes: CMBLPF_03279, CMBLPF_03505, CMBLPF_04091, CMBLPF_04101, CMBLPF_04251, CMBLPF_02872, CMBLPF_05842, CMBLPF_05885

Subsystem: Fructose and mannose metabolism